# Secondary bile acid biosynthesis - Listeria monocytogenes EGD-e (serotype 1/2a)
KEGG pathway lmo00121
Organism: Listeria monocytogenes EGD-e (serotype 1/2a) (Prokaryotes > Bacteria > Bacilli > Listeria)
The steps and any description are KEGG's general ones. This genome's genes are matched to them by orthology.
Class: Metabolism > Lipid metabolism

The secondary bile acids are derived from the primary bile acids by the enzymatic action of intestinal bacteria through the process of deconjugation and dehydroxylation. The secondary bile acids in humans include deoxycholic acid and lithocholic acid, formed from the 7alpha-dehydroxylation of cholic acid and chenodeoxycholic acid, respectively.

Genes:
lmo2067: bile acid hydrolase [K01442; EC 3.5.1.24]
